AGORA2 Campylobacter fetus subsp fetus 006A 0073: Folate metabolism
Organism: Campylobacter fetus subsp fetus 006A 0073
21 reactions and 12 genes.

1. 4-amino-4-deoxychorismate synthase, EC 2.6.1.85
   chorismate + L-glutamine → 4-amino-4-deoxychorismate + L-glutamate  (cytosol)
   Genes: AVZ35_RS00390 or AVZ35_RS07370

2. 4-aminobenzoate synthase, EC 4.1.3.38
   4-amino-4-deoxychorismate → 4-Aminobenzoate + H+ + Pyruvate  (cytosol)
   Genes: AVZ35_RS07375

3. dihydropteroate synthase, EC 2.5.1.15
   2-Amino-4-hydroxy-6-hydroxymethyl-7,8-dihydropteridine + 4-Aminobenzoate → Dihydropteroate + H2O  (cytosol)
   Genes: AVZ35_RS07440

4. dihydrofolate synthase, EC 6.3.2.12
   ATP + Dihydropteroate + L-glutamate → ADP + 7,8-Dihydrofolate + H+ + phosphate  (cytosol)
   Genes: AVZ35_RS03470 and AVZ35_RS03470

5. dihydrofolate reductase, EC 1.5.1.3
   7,8-Dihydrofolate + NADP+ ⇌ Folate + NADPH  (cytosol)
   Genes: AVZ35_RS07440

6. Dihydrofolate Reductase, EC 1.5.1.3
   7,8-Dihydrofolate + H+ + NADPH ⇌ NADP+ + 5,6,7,8-Tetrahydrofolate  (cytosol)
   Genes: AVZ35_RS07440

7. TetrahydrofolateL-glutamate gamma-ligase (ADP-forming), EC 6.3.2.17
   ATP + L-glutamate + 5,6,7,8-Tetrahydrofolate → ADP + H+ + phosphate + Tetrahydrofolyl-[Glu](2)  (cytosol)
   Genes: AVZ35_RS03470 and AVZ35_RS03470

8. dihydropteroate synthase, EC 2.5.1.15
   2-Amino-4-hydroxy-6-hydroxymethyl-7,8-dihydropteridine diphosphate + 4-Aminobenzoate → Dihydropteroate + Diphosphate  (cytosol)
   Genes: AVZ35_RS07440

9. Folylpolyglutamate Synthetase (10Fthf), EC 6.3.2.17
   10-Formyltetrahydrofolate + ATP + 4 L-glutamate → 10-formyltetrahydrofolate-[Glu](5) + ADP + 3 H2O + H+ + phosphate  (cytosol)
   Genes: AVZ35_RS03470 and AVZ35_RS03470

10. Meso-diaminopimelate D-dehydrogenase, EC 1.4.1.16
   meso-2,6-Diaminoheptanedioate + H2O + NADP+ ⇌ H+ + L-2-Amino-6-oxopimelate + NADPH + Ammonium  (cytosol)

11. dihydroneopterin aldolase, EC 4.1.2.25
   Dihydroneopterin → 2-Amino-4-hydroxy-6-hydroxymethyl-7,8-dihydropteridine + glycolaldehyde  (cytosol)
   Genes: AVZ35_RS06410

12. 2-amino-4-hydroxy-6-hydroxymethyldihydropteridine diphosphokinase, EC 2.7.6.3
   2-Amino-4-hydroxy-6-hydroxymethyl-7,8-dihydropteridine + ATP → 2-Amino-4-hydroxy-6-hydroxymethyl-7,8-dihydropteridine diphosphate + AMP + H+  (cytosol)
   Genes: AVZ35_RS00815

13. 5-Formethyltetrahydrofolate Cyclo-Ligase, EC 6.3.3.2
   5-formyltetrahydrofolate(2-) + ATP → ADP + 5,10-Methenyltetrahydrofolate + phosphate  (cytosol)
   Genes: AVZ35_RS08075

14. Methenyltetrahydrofolate Cyclohydrolase, EC 3.5.4.9
   H2O + 5,10-Methenyltetrahydrofolate ⇌ 10-Formyltetrahydrofolate + H+  (cytosol)
   Genes: AVZ35_RS07725 and AVZ35_RS07725

15. formyltetrahydrofolate deformylase, EC 3.5.1.10
   10-Formyltetrahydrofolate + H2O → Formate + H+ + 5,6,7,8-Tetrahydrofolate  (cytosol)
   Genes: AVZ35_RS06840

16. Methylenetetrahydrofolate Dehydrogenase (NADP), EC 1.5.1.5
   5,10-Methylenetetrahydrofolate + NADP+ ⇌ 5,10-Methenyltetrahydrofolate + NADPH  (cytosol)
   Genes: AVZ35_RS07725 and AVZ35_RS07725

17. methylenetetrahydrofolate reductase NADPH2, EC 1.5.1.20
   5-Methyltetrahydrofolate + NADP+ ⇌ 2 H+ + 5,10-Methylenetetrahydrofolate + NADPH  (cytosol)
   Genes: AVZ35_RS04095

18. GTP 7, 8-8, 9-Dihydrolase, EC 3.5.4.16
   GTP + H2O → Formamidopyrimidine nucleoside triphosphate  (cytosol)
   Genes: AVZ35_RS01505

19. Formamidopyrimidine Nucleoside Triphosphate 7, 8-8, 9-Dihydrolase, EC 3.5.4.16
   Formamidopyrimidine nucleoside triphosphate + H2O → 2,5-Diaminopyrimidine nucleoside triphosphate + Formate + H+  (cytosol)
   Genes: AVZ35_RS01505

20. GTP 7, 8-8, 9-Dihydrolase, EC 3.5.4.16
   2,5-Diaminopyrimidine nucleoside triphosphate → 2,5-Diamino-6-(5-triphosphoryl-3,4-trihydroxy-2-oxopentyl)- amino-4-oxopyrimidine  (cytosol)
   Genes: AVZ35_RS01505

21. 2-Amino-4-Hydroxy-6- (Erythro-1, 2, 3-Trihydroxypropyl) Dihydropteridine Triphosphate 7, 8-8, 9-Dihydrolase, EC 3.5.4.16
   7,8-dihydroneopterin 3-triphosphate(4-) + H2O → 2,5-Diamino-6-(5-triphosphoryl-3,4-trihydroxy-2-oxopentyl)- amino-4-oxopyrimidine  (cytosol)
   Genes: AVZ35_RS01505